Acinetobacter_sp._ADP1_SEED_model (yw595/SEED): genome-scale metabolic model of Acinetobacter baylyi ADP1
File iAbaylyiv4_3.xml in the GitHub repository yw595/SEED.

The model has 640 reactions, 956 metabolites and 588 genes. Metabolites by compartment: cytosol 699, extracellular 241, perisplam 16.
The model file names no subsystems; reactions are grouped by the subsystem or pathway that their identifiers have in BiGG, VMH, KEGG or MetaCyc, so a group may be only a fragment of its pathway.

Subsystems (reactions, genes):
- Reactions with no subsystem: 157, 137
- Fatty acid biosynthesis: 35, 18
- Arginine and proline metabolism: 20, 20
- Phenylalanine, tyrosine and tryptophan biosynthesis: 20, 17
- Glycine, serine and threonine metabolism: 19, 26
- Aminoacyl-tRNA biosynthesis: 19, 20
- Fatty acid elongation: 18, 22
- Alanine, aspartate and glutamate metabolism: 16, 25
- Porphyrin and chlorophyll metabolism: 12, 10
- Benzoate degradation: 12, 21
- Cysteine and methionine metabolism: 11, 14
- Histidine metabolism: 11, 10
- Nicotinate and nicotinamide metabolism: 11, 11
- Fatty Acid Degradation: 11, 35
- Pantothenate and CoA biosynthesis: 10, 11
- Ubiquinone and other terpenoid-quinone biosynthesis: 10, 11
- Glycolysis / Gluconeogenesis: 10, 16
- Pentose phosphate pathway: 10, 11
- Terpenoid backbone biosynthesis: 10, 8
- Riboflavin metabolism: 9, 7
- Lipopolysaccharide biosynthesis: 9, 8
- Lysine biosynthesis: 8, 9
- Pyruvate metabolism: 8, 8
- Folate biosynthesis: 8, 7
- Phenylalanine metabolism: 7, 11
- Glycerophospholipid metabolism: 7, 8
- Glyoxylate and dicarboxylate metabolism: 7, 11
- Propanoate metabolism: 7, 7
- Citrate cycle (TCA cycle): 6, 9
- Vitamin B6 metabolism: 6, 5
- Purine metabolism: 5, 7
- Glutathione metabolism: 5, 6
- Streptomycin biosynthesis: 5, 5
- Thiamine metabolism: 5, 5
- Amino sugar and nucleotide sugar metabolism: 5, 4
- Glycerolipid metabolism: 4, 4
- Transport: 4, 18
- Biotin metabolism: 4, 4
- One carbon pool by folate: 4, 5
- Peptidoglycan biosynthesis: 4, 5
- Fructose and mannose metabolism: 4, 5
- Valine, leucine and isoleucine biosynthesis: 3, 6
- Valine, leucine and isoleucine degradation: 3, 2
- Taurine and hypotaurine metabolism: 3, 5
- Aminobenzoate degradation: 3, 6
- Toluene degradation: 3, 4
- Butanoate metabolism: 3, 4
- Phenylpropanoid biosynthesis: 3, 2
- Pentose and glucuronate interconversions: 3, 5
- Ascorbate and aldarate metabolism: 3, 3
- D-Glutamine and D-glutamate metabolism: 3, 3
- D-Alanine metabolism: 2, 3
- Pyrimidine metabolism: 2, 3
- aerobic respiration I (cytochrome c): 2, 5
- Methane metabolism: 2, 2
- Nitrogen metabolism: 2, 3
- pyruvate to cytochrome bo oxidase electron transfer: 2, 7
- beta-Alanine metabolism: 2, 2
- Biosynthesis of siderophore group nonribosomal peptides: 2, 4
- octane oxidation: 2, 6
- catechol degradation to beta-ketoadipate: 2, 2
- Caprolactam degradation: 2, 3
- long-chain fatty acid activation: 2, 4
- Biosynthesis of unsaturated fatty acids: 2, 15
- superpathway of branched chain amino acid biosynthesis: 1, 1
- L-lysine biosynthesis I: 1, 1
- Sulfur metabolism: 1, 2
- superpathway of cytosolic glycolysis (plants), pyruvate dehydrogenase and TCA cycle: 1, 3
- TCA cycle VII (acetate-producers): 1, 1
- Carbon fixation in photosynthetic organisms: 1, 1
- beta-alanine biosynthesis II: 1, 1
- pyruvate fermentation to acetate and lactate I: 1, 3
- superoxide radicals degradation: 1, 3
- Butirosin and neomycin biosynthesis: 1, 1
- ATP biosynthesis: 1, 9
- formaldehyde assimilation I (serine pathway): 1, 1
- Synthesis and degradation of ketone bodies: 1, 1
- Tyrosine metabolism: 1, 1
- acetoin degradation: 1, 5
- chlorogenic acid degradation: 1, 1
- fatty acid salvage: 1, 4
- superpathway of fatty acid biosynthesis II (plant): 1, 4
- oleate biosynthesis I (plants): 1, 4
- cannabinoid biosynthesis: 1, 4
- oleate beta-oxidation (isomerase-dependent, yeast): 1, 1
- nitrate reduction I (denitrification): 1, 2
- (aminomethyl)phosphonate degradation: 1, 1
- Naphthalene degradation: 1, 2
- Dioxin degradation: 1, 2
- Starch and sucrose metabolism: 1, 1
- Galactose metabolism: 1, 3
- sporopollenin precursors biosynthesis: 1, 3
- suberin monomers biosynthesis: 1, 3
- superpathway of fatty acid biosynthesis initiation (E. coli): 1, 1
- superpathway of (Kdo)2-lipid A biosynthesis: 1, 1

Biomass reaction Biomass: 40 H2O [cytosol] + 40 ATP [cytosol] + 0.032 DNA [cytosol] + 0.2 mRNA [cytosol] + 0.633 Protein [cytosol] + 0.003 LPS [cytosol] + 0.002 Triglyceride [cytosol] + 0.002 generic fatty acid chain for free molecules (mass) [cytosol] + 0.032 generic cofactor molecule (mass) [cytosol] + 0.028 generic peptidoglycan (mass) [extracellular] + 0.041 generic phospholipid (mass) [cytosol] + 0.021 generic free polysaccharide (mass) [cytosol] + 0.006 generic wax esters (mass) [cytosol] => 40 ADP [cytosol] + 40 Phosphate [cytosol] + Biomass [cytosol]